Pathway: Carbon metabolism - Proteiniclasticum sp. QWL-01
KEGG pathway proq01200
Organism: Proteiniclasticum sp. QWL-01 (Prokaryotes > Bacteria > Clostridia > Proteiniclasticum)
Genes are placed on KEGG's reference pathway by orthology. The organism may not use every step.
Only part of this genome's gene assignments is listed here.
Class: Pathway map

Carbon metabolism is the most basic aspect of life. This map presents an overall view of central carbon metabolism, where the number of carbons is shown for each compound denoted by a circle, excluding a cofactor (CoA, CoM, THF, or THMPT) that is replaced by an asterisk. The map contains carbon utilization pathways of glycolysis (map00010), pentose phosphate pathway (map00030), and citrate cycle (map00020), and six known carbon fixation pathways (map00710 and map00720) as well as some pathways of methane metabolism (map00680). The six carbon fixation pathways are: (1) reductive pentose phosphate cycle (Calvin cycle) in plants and cyanobacteria that perform oxygenic photosynthesis, (2) reductive citrate cycle in photosynthetic green sulfur bacteria and some chemolithoautotrophs, (3) 3-hydroxypropionate bi-cycle in photosynthetic green nonsulfur bacteria, two variants of 4-hydroxybutyrate pathways in Crenarchaeota called (4) hydroxypropionate-hydroxybutyrate cycle and (5) dicarboxylate-hydroxybutyrate cycle, and (6) reductive acetyl-CoA pathway in methanogenic bacteria.

[Glycolysis (Embden-Meyerhof pathway), glucose => pyruvate (module M00001, complete in this genome)]
(1) alpha-D-Glucose => alpha-D-Glucose 6-phosphate. ATP + alpha-D-Glucose <=> ADP + alpha-D-Glucose 6-phosphate (R01786, EC 2.7.1.2). Catalysed by glucokinase: P6M73_13865.
(2) alpha-D-Glucose 6-phosphate <=> D-Fructose 6-phosphate (R13199, EC 5.3.1.9). Catalysed by glucose-6-phosphate isomerase: P6M73_12650.
(3) D-Fructose 6-phosphate => D-Fructose 1,6-bisphosphate. ATP + D-Fructose 6-phosphate <=> ADP + D-Fructose 1,6-bisphosphate (R00756, EC 2.7.1.11). Catalysed by 6-phosphofructokinase 1: pfkA (P6M73_04055); ATP-dependent phosphofructokinase / diphosphate-dependent phosphofructokinase: P6M73_05575, P6M73_14045.
(4) D-Fructose 1,6-bisphosphate <=> Glycerone phosphate + D-Glyceraldehyde 3-phosphate (R01068, EC 4.1.2.13). Catalysed by fructose-bisphosphate aldolase, class I: P6M73_00775.
(5) Glycerone phosphate <=> D-Glyceraldehyde 3-phosphate. D-Glyceraldehyde 3-phosphate <=> Glycerone phosphate (R01015, EC 5.3.1.1). Catalysed by triosephosphate isomerase (TIM): tpiA (P6M73_05630).
(6) D-Glyceraldehyde 3-phosphate <=> 3-Phospho-D-glyceroyl phosphate. D-Glyceraldehyde 3-phosphate + Orthophosphate + NAD+ <=> 3-Phospho-D-glyceroyl phosphate + NADH + H+ (R01061, EC 1.2.1.12, 1.2.1.59). Catalysed by glyceraldehyde 3-phosphate dehydrogenase (phosphorylating): gap (P6M73_05620); glyceraldehyde-3-phosphate dehydrogenase (NAD(P)+) (phosphorylating): gap (P6M73_14275). Alternatively: D-Glyceraldehyde 3-phosphate + Orthophosphate + NADP+ <=> 3-Phospho-D-glyceroyl phosphate + NADPH + H+ (R01063, EC 1.2.1.59). Catalysed by glyceraldehyde-3-phosphate dehydrogenase (NAD(P)+) (phosphorylating): gap.
(7) 3-Phospho-D-glyceroyl phosphate <=> 3-Phospho-D-glycerate. ATP + 3-Phospho-D-glycerate <=> ADP + 3-Phospho-D-glyceroyl phosphate (R01512, EC 2.7.2.3). Catalysed by phosphoglycerate kinase: P6M73_05625.
(8) 3-Phospho-D-glycerate <=> 2-Phospho-D-glycerate. 2-Phospho-D-glycerate <=> 3-Phospho-D-glycerate (R01518, EC 5.4.2.11, 5.4.2.12). Catalysed by 2,3-bisphosphoglycerate-dependent phosphoglycerate mutase: P6M73_14890; 2,3-bisphosphoglycerate-independent phosphoglycerate mutase: gpmI (P6M73_05635); 2,3-bisphosphoglycerate-independent phosphoglycerate mutase: apgM (P6M73_02165).
(9) 2-Phospho-D-glycerate <=> Phosphoenolpyruvate. 2-Phospho-D-glycerate <=> Phosphoenolpyruvate + H2O (R00658, EC 4.2.1.11). Catalysed by enolase 1/2/3: eno (P6M73_05640).
(10) Phosphoenolpyruvate => Pyruvate. ATP + Pyruvate <=> ADP + Phosphoenolpyruvate (R00200, EC 2.7.1.40). Catalysed by pyruvate kinase: pyk (P6M73_04060).

[Pentose phosphate pathway, non-oxidative phase, fructose-6P => ribose-5P (module M00007, complete in this genome)]
(1) D-Fructose 6-phosphate + D-Glyceraldehyde 3-phosphate <=> D-Erythrose 4-phosphate + D-Xylulose 5-phosphate (R01067, EC 2.2.1.1). Catalysed by transketolase: tkt (P6M73_06845).
(2) D-Erythrose 4-phosphate + D-Fructose 6-phosphate <=> Sedoheptulose 7-phosphate + D-Glyceraldehyde 3-phosphate. Sedoheptulose 7-phosphate + D-Glyceraldehyde 3-phosphate <=> D-Erythrose 4-phosphate + D-Fructose 6-phosphate (R08575, EC 2.2.1.2). Catalysed by transaldolase: fsa (P6M73_10170).
(3) Sedoheptulose 7-phosphate + D-Glyceraldehyde 3-phosphate <=> D-Ribose 5-phosphate + D-Xylulose 5-phosphate (R01641, EC 2.2.1.1). Catalysed by transketolase: tkt.
(4) D-Xylulose 5-phosphate <=> D-Ribulose 5-phosphate. D-Ribulose 5-phosphate <=> D-Xylulose 5-phosphate (R01529, EC 5.1.3.1). Catalysed by ribulose-phosphate 3-epimerase: rpe (P6M73_07205).
(5) D-Ribulose 5-phosphate <=> D-Ribose 5-phosphate. D-Ribose 5-phosphate <=> D-Ribulose 5-phosphate (R01056, EC 5.3.1.6). Catalysed by ribose 5-phosphate isomerase B: rpiB (P6M73_14260).

[Glycine cleavage system (module M00621, complete in this genome)]
(1) Glycine + Lipoylprotein <=> [Protein]-S8-aminomethyldihydrolipoyllysine + CO2 (R03425, EC 1.4.4.2). Catalysed by glycine cleavage system P protein (glycine dehydrogenase) subunit 1: gcvPA (P6M73_11655); glycine cleavage system P protein (glycine dehydrogenase) subunit 2: gcvPB (P6M73_11650).
(2) [Protein]-S8-aminomethyldihydrolipoyllysine + Tetrahydrofolate <=> Dihydrolipoylprotein + 5,10-Methylenetetrahydrofolate + Ammonia (R04125, EC 2.1.2.10). Catalysed by glycine cleavage system T protein (aminomethyltransferase): gcvT (P6M73_11665).
(3) Dihydrolipoylprotein => Lipoylprotein. Dihydrolipoylprotein + NAD+ <=> Lipoylprotein + NADH + H+ (R03815, EC 1.8.1.4). Catalysed by dihydrolipoyl dehydrogenase: lpdA (P6M73_11645).
(4) From the substrate of step 2: Glycine + Tetrahydrofolate => Ammonia + 5,10-Methylenetetrahydrofolate. Glycine + Tetrahydrofolate + NAD+ <=> 5,10-Methylenetetrahydrofolate + Ammonia + CO2 + NADH + H+ (R01221, EC 1.4.1.27). Catalysed by glycine cleavage system P protein (glycine dehydrogenase) subunit 1: gcvPA; glycine cleavage system P protein (glycine dehydrogenase) subunit 2: gcvPB; dihydrolipoyl dehydrogenase: lpdA; glycine cleavage system T protein (aminomethyltransferase): gcvT; glycine cleavage system H protein: gcvH (P6M73_11660).

[Pyruvate oxidation, pyruvate => acetyl-CoA (module M00307, complete in this genome)]
(1) Pyruvate + Thiamin diphosphate => 2-(alpha-Hydroxyethyl)thiamine diphosphate. Reaction R00014.
(2) 2-(alpha-Hydroxyethyl)thiamine diphosphate + Enzyme N6-(lipoyl)lysine => [Dihydrolipoyllysine-residue acetyltransferase] S-acetyldihydrolipoyllysine + Thiamin diphosphate. Reaction R03270.
(3) [Dihydrolipoyllysine-residue acetyltransferase] S-acetyldihydrolipoyllysine => Acetyl-CoA + Enzyme N6-(dihydrolipoyl)lysine. Reaction R02569.
* Alternative to steps 1-3: Pyruvate => Acetyl-CoA. Pyruvate + CoA + NAD+ <=> Acetyl-CoA + CO2 + NADH + H+ (R00209, EC 1.2.1.104). Catalysed by dihydrolipoyl dehydrogenase: lpdA. Alternatively: 2 Reduced ferredoxin + Acetyl-CoA + CO2 + 2 H+ <=> 2 Oxidized ferredoxin + Pyruvate + CoA (R01196, EC 1.2.7.1, 1.2.7.11). Catalysed by 2-oxoglutarate/2-oxoacid ferredoxin oxidoreductase subunit alpha: P6M73_02600; 2-oxoglutarate/2-oxoacid ferredoxin oxidoreductase subunit beta: P6M73_02605; pyruvate-ferredoxin/flavodoxin oxidoreductase: nifJ (P6M73_10175). Alternatively: Pyruvate + CoA + Oxidized flavodoxin <=> Acetyl-CoA + CO2 + Reduced flavodoxin (R10866, EC 1.2.8.1). Catalysed by pyruvate-ferredoxin/flavodoxin oxidoreductase: nifJ.
(4) Enzyme N6-(dihydrolipoyl)lysine => Enzyme N6-(lipoyl)lysine. Enzyme N6-(dihydrolipoyl)lysine + NAD+ <=> Enzyme N6-(lipoyl)lysine + NADH + H+ (R07618, EC 1.8.1.4). Catalysed by dihydrolipoyl dehydrogenase: lpdA.

[Cysteine biosynthesis, serine => cysteine (module M00021, complete in this genome)]
(1) L-Serine => O-Acetyl-L-serine. L-Serine + Acetyl-CoA <=> O-Acetyl-L-serine + CoA (R00586, EC 2.3.1.30). Catalysed by serine O-acetyltransferase: cysE (P6M73_02550).
(2) O-Acetyl-L-serine + Hydrogen sulfide => L-Cysteine. O-Acetyl-L-serine + Hydrogen sulfide <=> L-Cysteine + Acetate (R00897, EC 2.5.1.47). Catalysed by cysteine synthase: cysK (P6M73_02545).

[Phosphate acetyltransferase-acetate kinase pathway, acetyl-CoA => acetate (module M00579, complete in this genome)]
(1) Acetyl-CoA <=> Acetyl phosphate. Acetyl-CoA + Orthophosphate <=> CoA + Acetyl phosphate (R00230, EC 2.3.1.8). Catalysed by phosphate acetyltransferase: pta (P6M73_07265).
(2) Acetyl phosphate <=> Acetate. ATP + Acetate <=> ADP + Acetyl phosphate (R00315, EC 2.7.2.1). Catalysed by acetate kinase: P6M73_07270.

[Further reactions]
* Acetyl-CoA => Malonyl-CoA. ATP + Acetyl-CoA + HCO3- <=> ADP + Orthophosphate + Malonyl-CoA (R00742, EC 6.4.1.2). Catalysed by acetyl-CoA carboxylase, biotin carboxylase subunit: P6M73_09095; acetyl-CoA carboxylase carboxyl transferase subunit alpha: P6M73_09105; acetyl-CoA carboxylase carboxyl transferase subunit beta: accD (P6M73_09100); acetyl-CoA carboxylase biotin carboxyl carrier protein: P6M73_09085.
* Fumarate <=> (S)-Malate. (S)-Malate <=> Fumarate + H2O (R01082, EC 4.2.1.2). Catalysed by fumarate hydratase subunit alpha: P6M73_02465; fumarate hydratase subunit beta: P6M73_02470.
* Crotonoyl-CoA <=> (S)-3-Hydroxybutanoyl-CoA. (S)-3-Hydroxybutanoyl-CoA <=> Crotonoyl-CoA + H2O (R03026, EC 4.2.1.150). Catalysed by short-chain-enoyl-CoA hydratase: P6M73_04585.
* Acetoacetyl-CoA <=> Acetyl-CoA. 2 Acetyl-CoA <=> CoA + Acetoacetyl-CoA (R00238, EC 2.3.1.9). Catalysed by acetyl-CoA C-acetyltransferase: P6M73_04555.
* Pyruvate => Phosphoenolpyruvate. ATP + Pyruvate + H2O <=> AMP + Phosphoenolpyruvate + Orthophosphate (R00199, EC 2.7.9.2). Catalysed by pyruvate, water dikinase: ppsA (P6M73_10560), P6M73_14555, P6M73_14575.
* D-Erythrose 4-phosphate + Glycerone phosphate => Sedoheptulose 1,7-bisphosphate. Sedoheptulose 1,7-bisphosphate <=> Glycerone phosphate + D-Erythrose 4-phosphate (R01829, EC 4.1.2.13). Catalysed by fructose-bisphosphate aldolase, class I: P6M73_00775.
* Pyruvate => Phosphoenolpyruvate. ATP + Pyruvate + Orthophosphate <=> AMP + Phosphoenolpyruvate + Diphosphate (R00206, EC 2.7.9.1). Catalysed by pyruvate, orthophosphate dikinase: ppdK (P6M73_06730).
* Succinyl-CoA <=> 2-Oxoglutarate. 2 Reduced ferredoxin + Succinyl-CoA + CO2 + 2 H+ <=> 2 Oxidized ferredoxin + 2-Oxoglutarate + CoA (R01197, EC 1.2.7.11, 1.2.7.3). Catalysed by 2-oxoglutarate/2-oxoacid ferredoxin oxidoreductase subunit alpha: P6M73_02600; 2-oxoglutarate/2-oxoacid ferredoxin oxidoreductase subunit beta: P6M73_02605.
* Glycine => L-Serine. 5,10-Methylenetetrahydrofolate + Glycine + H2O <=> Tetrahydrofolate + L-Serine (R00945, EC 2.1.2.1). Catalysed by glycine hydroxymethyltransferase: glyA (P6M73_07740).
* (S)-Malate <=> Pyruvate. (S)-Malate + NAD+ <=> Pyruvate + CO2 + NADH + H+ (R00214, EC 1.1.1.38). Catalysed by malate dehydrogenase (oxaloacetate-decarboxylating): P6M73_13820.
* Formate + Tetrahydrofolate => 10-Formyltetrahydrofolate. Tetrahydrofolate + Formate + ATP <=> ADP + Orthophosphate + 10-Formyltetrahydrofolate (R00943, EC 6.3.4.3). Catalysed by formate--tetrahydrofolate ligase: P6M73_14165.
* Propanoyl-CoA => Propenoyl-CoA. Electron-transferring flavoprotein + Propanoyl-CoA <=> Reduced electron-transferring flavoprotein + Propenoyl-CoA (R04432, EC 1.3.8.1). Catalysed by butyryl-CoA dehydrogenase: P6M73_04560.
* Oxaloacetate => Phosphoenolpyruvate. ATP + Oxaloacetate <=> ADP + Phosphoenolpyruvate + CO2 (R00341, EC 4.1.1.49). Catalysed by phosphoenolpyruvate carboxykinase (ATP): pckA (P6M73_15890).
* 3-Phosphonooxypyruvate => O-Phospho-L-serine. O-Phospho-L-serine + 2-Oxoglutarate <=> 3-Phosphonooxypyruvate + L-Glutamate (R04173, EC 2.6.1.52). Catalysed by phosphoserine aminotransferase: serC (P6M73_01200).
* L-Glutamate => L-threo-3-Methylaspartate. L-threo-3-Methylaspartate <=> L-Glutamate (R00262, EC 5.4.99.1). Catalysed by methylaspartate mutase sigma subunit: glmS (P6M73_02445); methylaspartate mutase epsilon subunit: P6M73_02455.
* L-threo-3-Methylaspartate => Mesaconate. L-threo-3-Methylaspartate <=> Mesaconate + Ammonia (R03696, EC 4.3.1.2). Catalysed by methylaspartate ammonia-lyase: P6M73_02460.
* Crotonoyl-CoA => Butanoyl-CoA. Butanoyl-CoA + NAD+ <=> Crotonoyl-CoA + NADH + H+ (R01171, EC 1.3.1.44). Catalysed by enoyl-[acyl-carrier protein] reductase / trans-2-enoyl-CoA reductase (NAD+): fabV (P6M73_05665).
* Butanoyl-CoA => Crotonoyl-CoA. Butanoyl-CoA + FAD <=> FADH2 + Crotonoyl-CoA (R01175, EC 1.3.8.1). Catalysed by butyryl-CoA dehydrogenase: P6M73_04560.
* (S)-3-Hydroxybutanoyl-CoA <=> Acetoacetyl-CoA. (S)-3-Hydroxybutanoyl-CoA + NADP+ <=> Acetoacetyl-CoA + NADPH + H+ (R01976, EC 1.1.1.157). Catalysed by 3-hydroxybutyryl-CoA dehydrogenase: P6M73_04295, P6M73_04590.
* D-Glyceraldehyde 3-phosphate => 3-Phospho-D-glycerate. D-Glyceraldehyde 3-phosphate + NADP+ + H2O <=> 3-Phospho-D-glycerate + NADPH + H+ (R01058, EC 1.2.1.9). Catalysed by glyceraldehyde-3-phosphate dehydrogenase (NADP+): P6M73_01255.
* 2-Oxoglutarate => Succinyl-CoA. 2-Oxoglutarate + CoA + NAD+ <=> Succinyl-CoA + CO2 + NADH + H+ (R08549, EC 1.2.1.105). Catalysed by dihydrolipoyl dehydrogenase: lpdA.
* alpha-D-Glucose 6-phosphate <=> beta-D-Fructose 6-phosphate (R02740, EC 5.3.1.9). Catalysed by glucose-6-phosphate isomerase: P6M73_12650.
* L-Serine => Ammonia + Pyruvate. L-Serine <=> Pyruvate + Ammonia (R00220, EC 4.3.1.17, 4.3.1.19). Catalysed by L-serine dehydratase: sdaAB (P6M73_05490), sdaAA (P6M73_05495); threonine dehydratase: ilvA (P6M73_07435).
* Ammonia => Carbamoyl phosphate. ATP + Ammonia + HCO3- <=> ADP + Carbamoyl phosphate + H2O (R00150, EC 2.7.2.2). Catalysed by carbamate kinase: arcC (P6M73_16085).

[Modules complete in this genome]
* Cysteine biosynthesis, serine => cysteine (M00021)
* Glycolysis, core module involving three-carbon compounds (M00002)
* Glycolysis (Embden-Meyerhof pathway), glucose => pyruvate (M00001)
* Pentose phosphate pathway, non-oxidative phase, fructose-6P => ribose-5P (M00007)
* Glycine cleavage system (M00621)
* Phosphate acetyltransferase-acetate kinase pathway, acetyl-CoA => acetate (M00579)
* Pyruvate oxidation, pyruvate => acetyl-CoA (M00307)
